A KEGG organism pathway
Organism: Equus asinus (ass) (Eukaryotes > Animals > Mammals > Perissodactyla) (part 6 of 14)
Derived from the reference map by orthology, which does not show that the pathway is active here.

[Reaction sequence 81]
(3) CDP-ethanolamine <=> Phosphatidylethanolamine. CDP-ethanolamine + 1,2-Diacyl-sn-glycerol <=> CMP + Phosphatidylethanolamine (R02057, EC 2.7.8.1). Catalysed by ethanolaminephosphotransferase: SELENOI (106832683); choline/ethanolamine phosphotransferase: CEPT1.

[Reaction sequence 82 (genes listed for only part of it)]
(1) D-Glucose 1-phosphate <=> UDP-glucose. Reaction R00289 (UGP2), as in step 1 of reaction sequence 26.
(2) UDP-glucose <=> Amylose. UDP-glucose + Amylose <=> UDP + Amylose (R00292, EC 2.4.1.11). Catalysed by glycogen synthase: GYS2 (106825573), GYS1 (106838266); glycogenin: GYG2 (106821913), GYG1 (106829422).
(3) From the substrate of step 1: D-Glucose 1-phosphate <=> ADP-glucose. Reaction R00948. No gene is listed for this step.
(4) ADP-glucose <=> Amylose. Reaction R02421. No gene is listed for this step.
(5) Amylose <=> Starch (R02110, EC 2.4.1.18). Catalysed by 1,4-alpha-glucan branching enzyme: GBE1 (106848009).

[Reaction sequence 83]
(1) Octanoyl-[acp] <=> [Glycine cleavage system H]-N6-octanoyl-L-lysine. Octanoyl-[acp] + Glycine cleavage system H <=> [Glycine cleavage system H]-N6-octanoyl-L-lysine + Acyl-carrier protein (R12428, EC 2.3.1.181). Catalysed by lipoyl(octanoyl) transferase 2: LIPT2 (106831691).
(2) [Glycine cleavage system H]-N6-octanoyl-L-lysine <=> Dihydrolipoylprotein. [Glycine cleavage system H]-N6-octanoyl-L-lysine + [Fe-S] cluster scaffold protein carrying a [4Fe-4S]2+ cluster + 2 S-Adenosyl-L-methionine + 2 Reduced [2Fe-2S] ferredoxin + 8 H+ <=> Dihydrolipoylprotein + [Fe-S] cluster scaffold protein + 2 Hydrogen sulfide + 4 Fe2+ + 2 L-Methionine + 2 5'-Deoxyadenosine + 2 Oxidized [2Fe-2S] ferredoxin (R12424, EC 2.8.1.8). Catalysed by lipoyl synthase: LIAS (106841292).
(3) Dihydrolipoylprotein <=> Enzyme N6-(dihydrolipoyl)lysine. Dihydrolipoylprotein + Lipoyl-carrier protein E2 <=> Glycine cleavage system H + Enzyme N6-(dihydrolipoyl)lysine (R12432, EC 2.3.1.204). Catalysed by lipoyltransferase 1: LIPT1 (106824886).

[Reaction sequence 84]
(1) Betaine <=> N,N-Dimethylglycine. Betaine + L-Homocysteine <=> N,N-Dimethylglycine + L-Methionine (R02821, EC 2.1.1.5). Catalysed by betaine-homocysteine S-methyltransferase: BHMT (106841179).
(2) N,N-Dimethylglycine <=> Sarcosine. N,N-Dimethylglycine + Tetrahydrofolate + Electron-transferring flavoprotein <=> Sarcosine + 5,10-Methylenetetrahydrofolate + Reduced electron-transferring flavoprotein (R01565, EC 1.5.8.4). Catalysed by dimethylglycine dehydrogenase: DMGDH (106841177).
(3) Sarcosine <=> Glycine. Sarcosine + Tetrahydrofolate + Electron-transferring flavoprotein <=> Glycine + 5,10-Methylenetetrahydrofolate + Reduced electron-transferring flavoprotein (R00611, EC 1.5.8.3). Catalysed by sarcosine dehydrogenase: SARDH (106845348).

[Reaction sequence 85]
(1) D-Mannose <=> D-Mannose 6-phosphate. ATP + D-Mannose <=> ADP + D-Mannose 6-phosphate (R01326, EC 2.7.1.1). Catalysed by hexokinase: HK3, HK2, HKDC1, HK1.
(2) D-Mannose 6-phosphate <=> D-Mannose 1-phosphate (R01818, EC 5.4.2.8). Catalysed by phosphomannomutase: PMM2 (106836768), PMM1 (106845932).
(3) D-Mannose 1-phosphate <=> GDP-mannose. GTP + D-Mannose 1-phosphate <=> Diphosphate + GDP-mannose (R00885, EC 2.7.7.13). Catalysed by mannose-1-phosphate guanylyltransferase: GMPPB (106830698), GMPPA (106840548).

[Reaction sequence 86 (genes listed for only part of it)]
(1) Putrescine <=> N-Acetylputrescine. Reaction R01156. No gene is listed for this step.
(2) N-Acetylputrescine <=> N4-Acetylaminobutanal. N-Acetylputrescine + H2O + Oxygen <=> N4-Acetylaminobutanal + Ammonia + Hydrogen peroxide (R04025, EC 1.4.3.4). Catalysed by monoamine oxidase: MAOB (106838325), 106838326.
(3) N4-Acetylaminobutanal <=> 4-Acetamidobutanoate. N4-Acetylaminobutanal + NAD+ + H2O <=> 4-Acetamidobutanoate + NADH + H+ (R05050, EC 1.2.1.3). Catalysed by aldehyde dehydrogenase (NAD+): ALDH16A1 (106838292), ALDH3A2 (106838849), ALDH2 (106842261), ALDH1B1 (106843896); aldehyde dehydrogenase family 9 member A1: ALDH9A1 (106831128); aldehyde dehydrogenase family 7 member A1: ALDH7A1.
(4) 4-Acetamidobutanoate <=> 4-Aminobutanoate. Reaction R01987. No gene is listed for this step.

[Reaction sequence 87]
(1) N-Acylsphingosine <=> Glucosylceramide. UDP-glucose + N-Acylsphingosine <=> UDP + Glucosylceramide (R01497, EC 2.4.1.80). Catalysed by ceramide glucosyltransferase: UGCG (106826898).
(2) Glucosylceramide <=> Lactosylceramide. Glucosylceramide + UDP-alpha-D-galactose <=> Lactosylceramide + UDP (R03354, EC 2.4.1.274). Catalysed by beta-1,4-galactosyltransferase 6: B4GALT6 (106833968); beta-1,4-galactosyltransferase 5: B4GALT5 (106825757).

[Reaction sequence 88]
(1) L-Glutamate <=> gamma-L-Glutamyl-L-cysteine. ATP + L-Glutamate + L-Cysteine <=> ADP + Orthophosphate + gamma-L-Glutamyl-L-cysteine (R00894, EC 6.3.2.2). Catalysed by glutamate---cysteine ligase catalytic subunit: GCLC (106845572); glutamate---cysteine ligase regulatory subunit: GCLM (106828091).
(2) gamma-L-Glutamyl-L-cysteine <=> Glutathione. ATP + gamma-L-Glutamyl-L-cysteine + Glycine <=> ADP + Orthophosphate + Glutathione (R00497, EC 6.3.2.3). Catalysed by glutathione synthase: GSS (106837267).

[Reaction sequence 89]
(1) 7-Dehydrocholesterol <=> Vitamin D3. 7-Dehydrocholesterol + hn <=> Vitamin D3 (R03311). Non-enzymatic.
(2) Vitamin D3 <=> Calcidiol. Calcidiol + [Oxidized NADPH---hemoprotein reductase] + H2O <=> Vitamin D3 + [Reduced NADPH---hemoprotein reductase] + Oxygen (R03611, EC 1.14.14.24). Catalysed by vitamin D 25-hydroxylase: CYP2R1 (106830430).
(3) Calcidiol <=> Calcitriol. Calcidiol + 2 Reduced adrenal ferredoxin + 2 H+ + Oxygen <=> Calcitriol + Oxidized adrenal ferredoxin + H2O (R03610, EC 1.14.15.18). Catalysed by calcidiol 1-monooxygenase (25-hydroxyvitamin D3 1alpha-hydroxylase): CYP27B1 (106833020).

[Reaction sequence 90]
(1) Sphingosine <=> Sphingosine 1-phosphate. Sphingosine + ATP <=> Sphingosine 1-phosphate + ADP (R01926, EC 2.7.1.91). Catalysed by sphingosine kinase: SPHK1 (106830329), SPHK2 (106838247).
(2) Sphingosine 1-phosphate <=> Ethanolamine phosphate. Sphingosine 1-phosphate <=> Ethanolamine phosphate + Hexadecenal (R06516, EC 4.1.2.27). Catalysed by sphinganine-1-phosphate aldolase: SGPL1 (106830637).

[Reaction sequence 91]
(1) Lactosylceramide <=> Globotriaosylceramide. UDP-D-galactose + Lactosylceramide <=> UDP + Globotriaosylceramide (R05960, EC 2.4.1.228). Catalysed by lactosylceramide 4-alpha-galactosyltransferase: A4GALT (106845936).
(2) Globotriaosylceramide <=> Globoside. UDP-N-acetyl-D-galactosamine + Globotriaosylceramide <=> UDP + Globoside (R05962, EC 2.4.1.79). Catalysed by galactosylgalactosylglucosylceramide beta-D-acetylgalactosaminyltransferase: B3GALNT1 (106841036).

[Reaction sequence 92]
(1) Lactosylceramide <=> Lc3Cer. UDP-N-acetyl-D-glucosamine + Lactosylceramide <=> UDP + Lc3Cer (R05971, EC 2.4.1.206). Catalysed by beta-1,3-N-acetylglucosaminyltransferase 5: B3GNT5 (106834539).
(2) Lc3Cer <=> Lc4Cer. UDP-D-galactose + Lc3Cer <=> UDP + Lc4Cer (R06006, EC 2.4.1.86). Catalysed by beta-1,3-galactosyltransferase 5: B3GALT5 (106829950); beta-1,3-galactosyltransferase 1: B3GALT1 (106843408); beta-1,3-galactosyltransferase 2: B3GALT2 (106848631).

[Reaction sequence 93]
(1) Starch <=> D-Glucose 1-phosphate. Starch + Orthophosphate <=> Amylose + D-Glucose 1-phosphate (R02111, EC 2.4.1.1). Catalysed by glycogen phosphorylase: PYGB (106827396), PYGM (106833616), PYGL (106839496); glycogen debranching enzyme: AGL (106837787).
(2) D-Glucose 1-phosphate <=> D-Glucose 6-phosphate (R08639, EC 5.4.2.2). Catalysed by phosphoglucomutase: PGM1 (106840151).

[Reaction sequence 94]
(1) GDP-mannose <=> GDP-4-dehydro-6-deoxy-D-mannose. GDP-mannose <=> GDP-4-dehydro-6-deoxy-D-mannose + H2O (R00888, EC 4.2.1.47). Catalysed by GDPmannose 4,6-dehydratase: GMDS (106825325).
(2) GDP-4-dehydro-6-deoxy-D-mannose <=> GDP-L-fucose. GDP-L-fucose + NADP+ <=> GDP-4-dehydro-6-deoxy-D-mannose + NADPH + H+ (R05692, EC 1.1.1.271). Catalysed by GDP-L-fucose synthase: GFUS (106841913).

[Reaction sequence 95]
(1) L-Fucose <=> L-Fucose 1-phosphate. ATP + L-Fucose <=> ADP + L-Fucose 1-phosphate (R03161, EC 2.7.1.52). Catalysed by fucokinase: FCSK (106823440).
(2) L-Fucose 1-phosphate <=> GDP-L-fucose. GTP + L-Fucose 1-phosphate <=> Diphosphate + GDP-L-fucose (R01951, EC 2.7.7.30). Catalysed by fucose-1-phosphate guanylyltransferase: FPGT (106824902).

[Reaction sequence 96 (genes listed for only part of it)]
(1) D-Ribulose 1,5-bisphosphate <=> 2-Phosphoglycolate + 3-Phospho-D-glycerate. Reaction R03140. No gene is listed for this step.
(2) 2-Phosphoglycolate <=> Glycolate. 2-Phosphoglycolate + H2O <=> Glycolate + Orthophosphate (R01334, EC 3.1.3.18). Catalysed by phosphoglycolate phosphatase: PGP (106836277).
(3) Glycolate + Oxygen <=> Glyoxylate + Hydrogen peroxide (R00475, EC 1.1.3.15). Catalysed by (S)-2-hydroxy-acid oxidase: HAO1 (106823208), HAO2 (106832921).
(4) Hydrogen peroxide => Oxygen. 2 Hydrogen peroxide <=> Oxygen + 2 H2O (R00009, EC 1.11.1.6). Catalysed by catalase: CAT (106837498).
(5) From the product of step 3: Glyoxylate + L-Glutamate <=> 2-Oxoglutarate + Glycine. Glycine + 2-Oxoglutarate <=> Glyoxylate + L-Glutamate (R00372, EC 2.6.1.44). Catalysed by alanine-glyoxylate transaminase / (R)-3-amino-2-methylpropionate-pyruvate transaminase: AGXT2 (106824782); alanine-glyoxylate transaminase / serine-glyoxylate transaminase / serine-pyruvate transaminase: AGXT (106832216).
  Alternative to step 5: Glyoxylate <=> Glycine. L-Alanine + Glyoxylate <=> Pyruvate + Glycine (R00369, EC 2.6.1.44). Catalysed by alanine-glyoxylate transaminase / (R)-3-amino-2-methylpropionate-pyruvate transaminase: AGXT2; alanine-glyoxylate transaminase / serine-glyoxylate transaminase / serine-pyruvate transaminase: AGXT.
(6) Glycine <=> L-Serine. Reaction R00945 (SHMT2, SHMT1), as in step 1 of reaction sequence 42.
(7) L-Serine + Glyoxylate <=> Hydroxypyruvate + Glycine (R00588, EC 2.6.1.45). Catalysed by alanine-glyoxylate transaminase / serine-glyoxylate transaminase / serine-pyruvate transaminase: AGXT.
(8) Hydroxypyruvate <=> D-Glycerate. D-Glycerate + NAD+ <=> Hydroxypyruvate + NADH + H+ (R01388, EC 1.1.1.81). Catalysed by glyoxylate/hydroxypyruvate reductase: GRHPR (106843901). Alternatively: D-Glycerate + NADP+ <=> Hydroxypyruvate + NADPH + H+ (R01392, EC 1.1.1.79, 1.1.1.81). Catalysed by glyoxylate/hydroxypyruvate reductase: GRHPR.
(9) D-Glycerate <=> 3-Phospho-D-glycerate. Reaction R01514. No gene is listed for this step.
(10) From the product of step 7: Glycine <=> Ammonia. Reaction R01221 (GLDC, DLD, AMT, GCSH), as in step 4 of reaction sequence 58.

[Reaction sequence 97 (genes listed for only part of it)]
(1) GTP <=> Formamidopyrimidine nucleoside triphosphate. Reaction R00428 (GCH1), as in step 1 of reaction sequence 34.
(2) Formamidopyrimidine nucleoside triphosphate <=> 2,5-Diaminopyrimidine nucleoside triphosphate. Reaction R05046 (GCH1), as in step 2 of reaction sequence 34.
(3) 2,5-Diaminopyrimidine nucleoside triphosphate <=> 2,5-Diamino-6-(5'-triphosphoryl-3',4'-trihydroxy-2'-oxopentyl)-amino-4-oxopyrimidine. Reaction R05048 (GCH1), as in step 3 of reaction sequence 34.
(4) 2,5-Diamino-6-(5'-triphosphoryl-3',4'-trihydroxy-2'-oxopentyl)-amino-4-oxopyrimidine <=> 7,8-Dihydroneopterin 3'-triphosphate. Reaction R04639 (GCH1), as in step 4 of reaction sequence 34.
(5) 7,8-Dihydroneopterin 3'-triphosphate <=> Dihydroneopterin phosphate. Reaction R04638. No gene is listed for this step.
(6) Dihydroneopterin phosphate <=> 7,8-Dihydroneopterin. Reaction R04621. No gene is listed for this step.
  Alternative to steps 5-6: 7,8-Dihydroneopterin 3'-triphosphate <=> 7,8-Dihydroneopterin. 7,8-Dihydroneopterin 3'-triphosphate + 3 H2O <=> 7,8-Dihydroneopterin + 3 Orthophosphate (R04620, EC 3.1.3.1). Catalysed by alkaline phosphatase: ALPL (106840009), 106844751.
(7) 7,8-Dihydroneopterin <=> 6-(Hydroxymethyl)-7,8-dihydropterin. Reaction R03504. No gene is listed for this step.
(8) 6-(Hydroxymethyl)-7,8-dihydropterin <=> 6-Hydroxymethyl-7,8-dihydropterin diphosphate. Reaction R03503. No gene is listed for this step.
(9) From the product of step 7: 6-(Hydroxymethyl)-7,8-dihydropterin <=> Dihydropteroate. Reaction R03066. No gene is listed for this step.
(10) From the product of step 8: 6-Hydroxymethyl-7,8-dihydropterin diphosphate <=> Dihydropteroate. Reaction R03067. No gene is listed for this step.
(11) Dihydropteroate <=> Dihydrofolate. ATP + Dihydropteroate + L-Glutamate <=> ADP + Orthophosphate + Dihydrofolate (R02237, EC 6.3.2.17). Catalysed by folylpolyglutamate synthase: FPGS (106845461).
(12) Dihydrofolate <=> Tetrahydrofolate. Tetrahydrofolate + NAD+ <=> Dihydrofolate + NADH + H+ (R00936, EC 1.5.1.3). Catalysed by dihydrofolate reductase: DHFR (106841189). Alternatively: Tetrahydrofolate + NADP+ <=> Dihydrofolate + NADPH + H+ (R00939, EC 1.5.1.3). Catalysed by dihydrofolate reductase: DHFR.

[Reaction sequence 98 (genes listed for only part of it)]
(1) L-Glutamate <=> L-Glutamyl-tRNA(Glu). tRNA(Glu) + L-Glutamate + ATP <=> L-Glutamyl-tRNA(Glu) + Diphosphate + AMP (R05578, EC 6.1.1.17). Catalysed by glutamyl-tRNA synthetase: EARS2 (106846149); bifunctional glutamyl/prolyl-tRNA synthetase: EPRS1 (106830445).
(2) L-Glutamyl-tRNA(Glu) <=> (S)-4-Amino-5-oxopentanoate. Reaction R04109. No gene is listed for this step.
(3) (S)-4-Amino-5-oxopentanoate <=> 5-Aminolevulinate. Reaction R02272. No gene is listed for this step.
(4) 5-Aminolevulinate <=> Porphobilinogen. Reaction R00036. No gene is listed for this step.
(5) Porphobilinogen <=> Hydroxymethylbilane. 4 Porphobilinogen + H2O <=> Hydroxymethylbilane + 4 Ammonia (R00084, EC 2.5.1.61). Catalysed by hydroxymethylbilane synthase: HMBS (106840299).
(6) Hydroxymethylbilane <=> Uroporphyrinogen III. Hydroxymethylbilane <=> Uroporphyrinogen III + H2O (R03165, EC 4.2.1.75). Catalysed by uroporphyrinogen-III synthase: UROS (106825352).
(7) Uroporphyrinogen III <=> Coproporphyrinogen III. Uroporphyrinogen III <=> Coproporphyrinogen III + 4 CO2 (R03197, EC 4.1.1.37). Catalysed by uroporphyrinogen decarboxylase: UROD (106822755).
(8) Coproporphyrinogen III <=> Protoporphyrinogen IX. Coproporphyrinogen III + Oxygen <=> Protoporphyrinogen IX + 2 CO2 + 2 H2O (R03220, EC 1.3.3.3). Catalysed by coproporphyrinogen III oxidase: CPOX (106824260).
(9) Protoporphyrinogen IX <=> Protoporphyrin. Protoporphyrinogen IX + 3 Oxygen <=> Protoporphyrin + 3 Hydrogen peroxide (R03222, EC 1.3.3.4). Catalysed by protoporphyrinogen/coproporphyrinogen III oxidase: PPOX (106827570).
(10) Protoporphyrin <=> Heme. Protoporphyrin + Fe2+ <=> Heme + 2 H+ (R00310, EC 4.98.1.1). Catalysed by protoporphyrin/coproporphyrin ferrochelatase: FECH (106835009).

[Reaction sequence 99]
(1) L-Glutamine <=> Carbamoyl phosphate. 2 ATP + L-Glutamine + HCO3- + H2O <=> 2 ADP + Orthophosphate + L-Glutamate + Carbamoyl phosphate (R00575, EC 6.3.5.5). Catalysed by carbamoyl-phosphate synthase / aspartate carbamoyltransferase / dihydroorotase: CAD (106837038).
(2) Carbamoyl phosphate <=> N-Carbamoyl-L-aspartate. Carbamoyl phosphate + L-Aspartate <=> Orthophosphate + N-Carbamoyl-L-aspartate (R01397, EC 2.1.3.2). Catalysed by carbamoyl-phosphate synthase / aspartate carbamoyltransferase / dihydroorotase: CAD.
(3) N-Carbamoyl-L-aspartate <=> (S)-Dihydroorotate. (S)-Dihydroorotate + H2O <=> N-Carbamoyl-L-aspartate (R01993, EC 3.5.2.3). Catalysed by carbamoyl-phosphate synthase / aspartate carbamoyltransferase / dihydroorotase: CAD.
(4) (S)-Dihydroorotate <=> Orotate. (S)-Dihydroorotate + Quinone <=> Orotate + Hydroquinone (R01868, EC 1.3.5.2). Catalysed by dihydroorotate dehydrogenase: DHODH (106830896).
(5) Orotate + 5-Phospho-alpha-D-ribose 1-diphosphate <=> Orotidine 5'-phosphate. Orotidine 5'-phosphate + Diphosphate <=> Orotate + 5-Phospho-alpha-D-ribose 1-diphosphate (R01870, EC 2.4.2.10). Catalysed by uridine monophosphate synthetase: UMPS (106847537).
(6) Orotidine 5'-phosphate <=> UMP. Orotidine 5'-phosphate <=> UMP + CO2 (R00965, EC 4.1.1.23). Catalysed by uridine monophosphate synthetase: UMPS.

[Reaction sequence 100 (genes listed for only part of it)]
(1) Propanoyl-CoA <=> Propenoyl-CoA. Electron-transferring flavoprotein + Propanoyl-CoA <=> Reduced electron-transferring flavoprotein + Propenoyl-CoA (R04432, EC 1.3.8.1). Catalysed by butyryl-CoA dehydrogenase: ACADS. Alternatively: Propanoyl-CoA + Oxygen <=> Propenoyl-CoA + Hydrogen peroxide (R12356, EC 1.3.3.6). Catalysed by acyl-CoA oxidase: ACOX1, ACOX3.
(2) Propenoyl-CoA <=> 3-Hydroxypropionyl-CoA. 3-Hydroxypropionyl-CoA <=> Propenoyl-CoA + H2O (R03045, EC 4.2.1.17). Catalysed by enoyl-CoA hydratase: ECHS1; enoyl-CoA hydratase / 3-hydroxyacyl-CoA dehydrogenase / 3,2-trans-enoyl-CoA isomerase: EHHADH; enoyl-CoA hydratase / long-chain 3-hydroxyacyl-CoA dehydrogenase: HADHA.
(3) 3-Hydroxypropionyl-CoA <=> 3-Hydroxypropanoate. 3-Hydroxypropanoate + CoA <=> 3-Hydroxypropionyl-CoA + H2O (R03158, EC 3.1.2.4). Catalysed by 3-hydroxyisobutyryl-CoA hydrolase: HIBCH (106828808).
(4) 3-Hydroxypropanoate <=> 3-Oxopropanoate. Reaction R01608. No gene is listed for this step.
(5) 3-Oxopropanoate <=> Acetyl-CoA. 3-Oxopropanoate + CoA + NAD+ <=> Acetyl-CoA + CO2 + NADH + H+ (R00705, EC 1.2.1.18, 1.2.1.27). Catalysed by malonate-semialdehyde dehydrogenase (acetylating) / methylmalonate-semialdehyde dehydrogenase: ALDH6A1 (106827701). Alternatively: 3-Oxopropanoate + CoA + NADP+ <=> Acetyl-CoA + CO2 + NADPH + H+ (R00706, EC 1.2.1.18). Catalysed by malonate-semialdehyde dehydrogenase (acetylating) / methylmalonate-semialdehyde dehydrogenase: ALDH6A1.

[Reaction sequence 101 (genes listed for only part of it)]
(1) Xanthine <=> Urate. Reaction R02103 (LOC106847214, LOC106847249, XDH), as in step 7 of reaction sequence 19. Alternatively: Reaction R02107 (LOC106847214, LOC106847249, XDH), as in step 7 of reaction sequence 19.
(2) Urate <=> 5-Hydroxyisourate. Urate + Oxygen + H2O <=> 5-Hydroxyisourate + Hydrogen peroxide (R02106, EC 1.7.3.3). Catalysed by urate oxidase: 106824012.
(3) 5-Hydroxyisourate <=> 5-Hydroxy-2-oxo-4-ureido-2,5-dihydro-1H-imidazole-5-carboxylate. 5-Hydroxyisourate + H2O <=> 5-Hydroxy-2-oxo-4-ureido-2,5-dihydro-1H-imidazole-5-carboxylate (R06601, EC 3.5.2.17). Catalysed by 5-hydroxyisourate hydrolase: 106828218.
(4) 5-Hydroxy-2-oxo-4-ureido-2,5-dihydro-1H-imidazole-5-carboxylate <=> (S)-Allantoin. 5-Hydroxy-2-oxo-4-ureido-2,5-dihydro-1H-imidazole-5-carboxylate <=> (S)-Allantoin + CO2 (R06604, EC 4.1.1.97). Catalysed by 2-oxo-4-hydroxy-4-carboxy-5-ureidoimidazoline decarboxylase: URAD (106832926).
(5) (S)-Allantoin <=> Allantoate. Reaction R02425. No gene is listed for this step.
(6) Allantoate <=> Urea. Allantoate + H2O <=> (S)-Ureidoglycolate + Urea (R02422, EC 3.5.3.4). Catalysed by allantoicase: ALLC (106847435).

[Reaction sequence 102 (genes listed for only part of it)]
(1) L-Aspartate <=> Iminoaspartate. L-Aspartate + NAD+ <=> Iminoaspartate + NADH + H+ (R07410, EC 1.4.1.21). Catalysed by aspartate dehydrogenase: ASPDH (106845486). Alternatively: L-Aspartate + NADP+ <=> Iminoaspartate + NADPH + H+ (R07407, EC 1.4.1.21). Catalysed by aspartate dehydrogenase: ASPDH.
(2) Iminoaspartate <=> Quinolinate. Reaction R04292. No gene is listed for this step.
(3) Quinolinate <=> Nicotinate D-ribonucleotide. Reaction R03348 (QPRT), as in step 7 of reaction sequence 24.
(4) Nicotinate D-ribonucleotide <=> Deamino-NAD+. Reaction R03005 (NMNAT1, NMNAT2, NMNAT3), as in step 8 of reaction sequence 24.
(5) Deamino-NAD+ <=> NAD+. Reaction R00257 (NADSYN1), as in step 9 of reaction sequence 24.

[Reaction sequence 103 (genes listed for only part of it)]
(1) L-Glutamyl-tRNA(Glu) <=> (S)-4-Amino-5-oxopentanoate. Reaction R04109. No gene is listed for this step.
(2) (S)-4-Amino-5-oxopentanoate <=> 5-Aminolevulinate. Reaction R02272. No gene is listed for this step.
(3) 5-Aminolevulinate <=> Porphobilinogen. Reaction R00036. No gene is listed for this step.
(4) Porphobilinogen <=> Hydroxymethylbilane. Reaction R00084 (HMBS), as in step 5 of reaction sequence 98.
(5) Hydroxymethylbilane <=> Uroporphyrinogen III. Reaction R03165 (UROS), as in step 6 of reaction sequence 98.
(6) Uroporphyrinogen III <=> Coproporphyrinogen III. Reaction R03197 (UROD), as in step 7 of reaction sequence 98.
(7) Coproporphyrinogen III <=> Coproporphyrin III. Coproporphyrinogen III + 3 Oxygen <=> Coproporphyrin III + 3 Hydrogen peroxide (R04178, EC 1.3.3.15). Catalysed by protoporphyrinogen/coproporphyrinogen III oxidase: PPOX.
(8) Coproporphyrin III <=> Fe-coproporphyrin III. Fe-coproporphyrin III + 2 H+ <=> Coproporphyrin III + Fe2+ (R11329, EC 4.99.1.9). Catalysed by protoporphyrin/coproporphyrin ferrochelatase: FECH.
(9) Fe-coproporphyrin III <=> Heme. Reaction R11522. No gene is listed for this step.

[Reaction sequence 104]
(1) Octanoyl-[acp] <=> [Lipoyl-carrier protein E2]-N6-octanoyl-L-lysine. Octanoyl-[acp] + Lipoyl-carrier protein E2 <=> [Lipoyl-carrier protein E2]-N6-octanoyl-L-lysine + Acyl-carrier protein (R12427, EC 2.3.1.181). Catalysed by lipoyltransferase 1: LIPT1.
(2) [Lipoyl-carrier protein E2]-N6-octanoyl-L-lysine <=> Enzyme N6-(dihydrolipoyl)lysine. [Lipoyl-carrier protein E2]-N6-octanoyl-L-lysine + [Fe-S] cluster scaffold protein carrying a [4Fe-4S]2+ cluster + 2 S-Adenosyl-L-methionine + 2 Reduced [2Fe-2S] ferredoxin + 8 H+ <=> Enzyme N6-(dihydrolipoyl)lysine + [Fe-S] cluster scaffold protein + 2 Hydrogen sulfide + 4 Fe2+ + 2 L-Methionine + 2 5'-Deoxyadenosine + 2 Oxidized [2Fe-2S] ferredoxin (R12423, EC 2.8.1.8). Catalysed by lipoyl synthase: LIAS.
(3) From the substrate of step 1: Octanoyl-[acp] <=> [Glycine cleavage system H]-N6-octanoyl-L-lysine. Reaction R12428 (LIPT2), as in step 1 of reaction sequence 83.
(4) [Glycine cleavage system H]-N6-octanoyl-L-lysine <=> Dihydrolipoylprotein. Reaction R12424 (LIAS), as in step 2 of reaction sequence 83.

[Reaction sequence 105 (genes listed for only part of it)]
(1) D-Galactose <=> alpha-D-Galactose (R10619, EC 5.1.3.3). Catalysed by aldose 1-epimerase: GALM (106825883).
(2) alpha-D-Galactose <=> alpha-D-Galactose 1-phosphate. ATP + alpha-D-Galactose <=> ADP + alpha-D-Galactose 1-phosphate (R01092, EC 2.7.1.6). Catalysed by galactokinase: GALK1 (106830305).
(3) alpha-D-Galactose 1-phosphate + UDP-glucose <=> UDP-alpha-D-galactose + D-Glucose 1-phosphate. Reaction R00955. No gene is listed for this step.
(4) UDP-alpha-D-galactose <=> UDP-glucose. UDP-glucose <=> UDP-alpha-D-galactose (R00291, EC 5.1.3.2). Catalysed by UDP-glucose 4-epimerase: GALE (106839975).

[Reaction sequence 106 (genes listed for only part of it)]
(1) Progesterone <=> 11-Deoxycorticosterone. Progesterone + [Reduced NADPH---hemoprotein reductase] + Oxygen <=> 11-Deoxycorticosterone + [Oxidized NADPH---hemoprotein reductase] + H2O (R02213, EC 1.14.14.16). Catalysed by steroid 21-monooxygenase: CYP21A2.
(2) 11-Deoxycorticosterone <=> Corticosterone. 11-Deoxycorticosterone + 2 Reduced ferredoxin + Oxygen + 2 H+ <=> Corticosterone + 2 Oxidized ferredoxin + H2O (R03851, EC 1.14.15.4). Catalysed by steroid 11beta-monooxygenase: 106827552, 123275604.
(3) Corticosterone <=> 18-Hydroxycorticosterone. Reaction R03262. No gene is listed for this step.
(4) 18-Hydroxycorticosterone <=> Aldosterone. Reaction R03263. No gene is listed for this step.

[Reaction sequence 107 (genes listed for only part of it)]
(1) Phosphatidate <=> CDP-diacylglycerol. CTP + Phosphatidate <=> Diphosphate + CDP-diacylglycerol (R01799, EC 2.7.7.41). Catalysed by phosphatidate cytidylyltransferase: CDS2 (106823177), CDS1 (106839416).
(2) CDP-diacylglycerol <=> Phosphatidylserine. Reaction R01800. No gene is listed for this step.
(3) Phosphatidylserine <=> Phosphatidylethanolamine. Phosphatidylserine <=> Phosphatidylethanolamine + CO2 (R02055, EC 4.1.1.65). Catalysed by phosphatidylserine decarboxylase: PISD (106826832).

[Further reactions]
  Obtusifoliol <=> 4alpha-Methyl-5alpha-ergosta-8,14,24(28)-trien-3beta-ol. Obtusifoliol + 3 [Reduced NADPH---hemoprotein reductase] + 3 Oxygen <=> 4alpha-Methyl-5alpha-ergosta-8,14,24(28)-trien-3beta-ol + Formate + 3 [Oxidized NADPH---hemoprotein reductase] + 4 H2O (R05731, EC 1.14.14.154). Catalysed by sterol 14alpha-demethylase: CYP51A1.
  4alpha-Methyl-5alpha-ergosta-8,14,24(28)-trien-3beta-ol <=> 4alpha-Methylfecosterol. 4alpha-Methyl-5alpha-ergosta-8,14,24(28)-trien-3beta-ol + NADPH + H+ <=> 4alpha-Methylfecosterol + NADP+ (R07483, EC 1.3.1.70). Catalysed by Delta14-sterol reductase: TM7SF2.
  4alpha-Methylfecosterol <=> 24-Methylenelophenol (R07484, EC 5.3.3.5). Catalysed by cholestenol Delta-isomerase: EBP.
  Delta7-Avenasterol <=> 5-Dehydroavenasterol. Delta7-Avenasterol + 2 Ferrocytochrome b5 + Oxygen + 2 H+ <=> 5-Dehydroavenasterol + 2 Ferricytochrome b5 + 2 H2O (R07486, EC 1.14.19.20). Catalysed by Delta7-sterol 5-desaturase: SC5D.
  5-Dehydroavenasterol <=> Isofucosterol (R07487, EC 1.3.1.21). Catalysed by 7-dehydrocholesterol reductase: DHCR7.
  Isofucosterol <=> beta-Sitosterol. Isofucosterol + NADPH + H+ <=> beta-Sitosterol + NADP+ (R07488, EC 1.3.1.-). Catalysed by Delta24-sterol reductase: DHCR24.
  Episterol <=> 5-Dehydroepisterol. Episterol + 2 Ferrocytochrome b5 + Oxygen + 2 H+ <=> 5-Dehydroepisterol + 2 Ferricytochrome b5 + 2 H2O (R07491, EC 1.14.19.20). Catalysed by Delta7-sterol 5-desaturase: SC5D.
  5-Dehydroepisterol <=> 24-Methylenecholesterol (R07492, EC 1.3.1.21). Catalysed by 7-dehydrocholesterol reductase: DHCR7.
  24-Methylenecholesterol <=> Campesterol. 24-Methylenecholesterol + NADPH + H+ <=> Campesterol + NADP+ (R07493, EC 1.3.1.-). Catalysed by Delta24-sterol reductase: DHCR24.
  (3S)-Citramalyl-CoA <=> Acetyl-CoA + Pyruvate (R00237, EC 4.1.3.25). Catalysed by (S)-citramalyl-CoA lyase: CLYBL (106829890).
  OPC8-CoA <=> trans-2-Enoyl-OPC8-CoA. OPC8-CoA + FAD <=> trans-2-Enoyl-OPC8-CoA + FADH2 (R07888, EC 1.3.3.6). Catalysed by acyl-CoA oxidase: ACOX1, ACOX3.
  3-Oxo-OPC8-CoA <=> OPC6-CoA. OPC6-CoA + Acetyl-CoA <=> CoA + 3-Oxo-OPC8-CoA (R07891, EC 2.3.1.16). Catalysed by acetyl-CoA acyltransferase 1: ACAA1.
  OPC6-CoA <=> trans-2-Enoyl-OPC6-CoA. OPC6-CoA + FAD <=> trans-2-Enoyl-OPC6-CoA + FADH2 (R07892, EC 1.3.3.6). Catalysed by acyl-CoA oxidase: ACOX1, ACOX3.
  3-Oxo-OPC6-CoA <=> OPC4-CoA. OPC4-CoA + Acetyl-CoA <=> CoA + 3-Oxo-OPC6-CoA (R07895, EC 2.3.1.16). Catalysed by acetyl-CoA acyltransferase 1: ACAA1.
  OPC4-CoA <=> trans-2-Enoyl-OPC4-CoA. OPC4-CoA + FAD <=> trans-2-Enoyl-OPC4-CoA + FADH2 (R07896, EC 1.3.3.6). Catalysed by acyl-CoA oxidase: ACOX1, ACOX3.
  3-Oxo-OPC4-CoA <=> (+)-7-Isojasmonic acid CoA. (+)-7-Isojasmonic acid CoA + Acetyl-CoA <=> CoA + 3-Oxo-OPC4-CoA (R07899, EC 2.3.1.16). Catalysed by acetyl-CoA acyltransferase 1: ACAA1.
  Pyruvate <=> Oxaloacetate. ATP + Pyruvate + HCO3- <=> ADP + Orthophosphate + Oxaloacetate (R00344, EC 6.4.1.1). Catalysed by pyruvate carboxylase: PC (106833511).
  Citrate <=> Acetyl-CoA. ATP + Citrate + CoA <=> ADP + Orthophosphate + Acetyl-CoA + Oxaloacetate (R00352, EC 2.3.3.8). Catalysed by ATP citrate (pro-S)-lyase: ACLY (106826361).
  (2S)-Ethylmalonyl-CoA <=> (2R)-Ethylmalonyl-CoA (R09979, EC 5.1.99.1). Catalysed by methylmalonyl-CoA/ethylmalonyl-CoA epimerase: MCEE.
  2-Oxoglutarate <=> L-Glutamate. L-Glutamate + NADP+ + H2O <=> 2-Oxoglutarate + Ammonia + NADPH + H+ (R00248, EC 1.4.1.3). Catalysed by glutamate dehydrogenase (NAD(P)+): GLUD1 (106831371), 106833235.
  D-Erythrose 4-phosphate + Glycerone phosphate <=> Sedoheptulose 1,7-bisphosphate. Sedoheptulose 1,7-bisphosphate <=> Glycerone phosphate + D-Erythrose 4-phosphate (R01829, EC 4.1.2.13). Catalysed by fructose-bisphosphate aldolase, class I: ALDOB, ALDOC, ALDOA.
  3-Methyl-2-oxobutanoic acid <=> L-Valine. L-Valine + 2-Oxoglutarate <=> 3-Methyl-2-oxobutanoic acid + L-Glutamate (R01214, EC 2.6.1.42). Catalysed by branched-chain amino acid aminotransferase: BCAT1, BCAT2.
  (S)-3-Methyl-2-oxopentanoic acid <=> L-Isoleucine. L-Isoleucine + 2-Oxoglutarate <=> (S)-3-Methyl-2-oxopentanoic acid + L-Glutamate (R02199, EC 2.6.1.42). Catalysed by branched-chain amino acid aminotransferase: BCAT1, BCAT2.
  D-Glycerate <=> 2-Phospho-D-glycerate. D-Glycerate + ATP <=> 2-Phospho-D-glycerate + ADP (R08572, EC 2.7.1.165). Catalysed by glycerate 2-kinase: GLYCTK (106821752).
  Malonyl-[acp] methyl ester <=> 3-Ketoglutaryl-[acp] methyl ester. Malonyl-[acp] methyl ester + Malonyl-[acyl-carrier protein] <=> 3-Ketoglutaryl-[acp] methyl ester + CO2 + Acyl-carrier protein (R10115, EC 2.3.1.179). Catalysed by 3-oxoacyl-[acyl-carrier-protein] synthase II: OXSM.
  Glutaryl-[acp] methyl ester <=> 3-Ketopimeloyl-[acp] methyl ester. Glutaryl-[acp] methyl ester + Malonyl-[acyl-carrier protein] <=> 3-Ketopimeloyl-[acp] methyl ester + CO2 + Acyl-carrier protein (R10119, EC 2.3.1.179). Catalysed by 3-oxoacyl-[acyl-carrier-protein] synthase II: OXSM.
  Dodecanoyl-[acyl-carrier protein] <=> Dodecanoic acid. Dodecanoyl-[acyl-carrier protein] + H2O <=> Acyl-carrier protein + Dodecanoic acid (R04014, EC 3.1.2.21). Catalysed by medium-chain acyl-[acyl-carrier-protein] hydrolase: OLAH (106840468).
  Uridine <=> alpha-D-Ribose 1-phosphate. Uridine + Orthophosphate <=> Uracil + alpha-D-Ribose 1-phosphate (R01876, EC 2.4.2.3). Catalysed by uridine phosphorylase: UPP1 (106822952), UPP2 (106842601).
  Riboflavin <=> FMN. ATP + Riboflavin <=> ADP + FMN (R00549, EC 2.7.1.26). Catalysed by riboflavin kinase: 106827825, RFK (106827827).
  FMN <=> FAD. ATP + FMN <=> Diphosphate + FAD (R00161, EC 2.7.7.2). Catalysed by FAD synthetase: FLAD1 (106828513).
  5-Methoxy-2-methyl-3-(all-trans-polyprenyl)benzene-1,4-diol <=> 3-Demethylubiquinol. 5-Methoxy-2-methyl-3-(all-trans-polyprenyl)benzene-1,4-diol + Reduced acceptor + Oxygen <=> 3-Demethylubiquinol + Acceptor + H2O (R12067, EC 1.14.99.60). Catalysed by 3-demethoxyubiquinol 3-hydroxylase: COQ7.
  L-Cystathionine <=> L-Homocysteine. L-Cystathionine + H2O <=> L-Homocysteine + Ammonia + Pyruvate (R01286, EC 4.4.1.13). Catalysed by kynurenine---oxoglutarate transaminase / cysteine-S-conjugate beta-lyase / glutamine---phenylpyruvate transaminase: KYAT3 (106831581), KYAT1 (106845422).
  L-Homocysteine <=> L-Methionine. 5-Methyltetrahydrofolate + L-Homocysteine <=> Tetrahydrofolate + L-Methionine (R00946, EC 2.1.1.13). Catalysed by 5-methyltetrahydrofolate--homocysteine methyltransferase: MTR (106834688).

The pathway described above: Metabolic pathways - Equus asinus (ass)
KEGG pathway eai01100
